One subsystem of 1357 (emmaatlls/git_repository_emma), a genome-scale metabolic model of an organism or community that the file does not name: 5 reactions and 6 genes.
The model file names no subsystems; reactions are grouped by the subsystem or pathway that their identifiers have in BiGG, VMH, KEGG or MetaCyc, so a group may be only a fragment of its pathway.

1. Glutamine synthetase, EC 6.3.1.2
   ATP + L-Glutamate + Ammonium => ADP + L-Glutamine + H+ + Phosphate  (cytosol)
   Genes: DGOLGJ_00502

2. Glutaminase, EC 1.4.1.13, 1.4.7.1, 3.5.1.2, 3.5.1.38, 4.3.3.6, 6.3.4.2, 6.3.5.2, 6.3.5.4, 6.3.5.5
   L-Glutamine + H2O => L-Glutamate + Ammonium  (cytosol)
   Genes: DGOLGJ_00320

3. Glutamate dehydrogenase  NAD, EC 1.4.1.2, 1.4.1.3, 1.4.1.4
   L-Glutamate + H2O + NAD+ <=> 2-Oxoglutarate + H+ + NADH + Ammonium  (cytosol)
   Genes: DGOLGJ_00187

4. Glutamate dehydrogenase (NADP), EC 1.4.1.13, 1.4.1.3, 1.4.1.4
   L-Glutamate + H2O + NADP+ <=> 2-Oxoglutarate + H+ + NADPH + Ammonium  (cytosol)
   Genes: DGOLGJ_02596

5. Glutamate synthase (NADPH), EC 1.4.1.13
   2-Oxoglutarate + L-Glutamine + H+ + NADPH => 2 L-Glutamate + NADP+  (cytosol)
   Genes: DGOLGJ_03966 and DGOLGJ_03967

Subsystem: Glutamate metabolism